One subsystem of Photobacterium_profundum_SS9_SEED_model (yw595/SEED), a genome-scale metabolic model of Photobacterium profundum SS9: 7 reactions and 10 genes.

1. thiosulfate:cyanide sulfurtranserase, EC 2.8.1.1
   HCN + H2S2O3 <-> Sulfite + Thiocyanate  (cytosol)
   Genes: peg.2377

2. ATP:glycerol 3-phosphotransferase, EC 2.7.1.30
   ATP + Glycerol <-> ADP + Glycerol-3-phosphate  (cytosol)
   Genes: peg.2471

3. sn-Glycero-3-phosphoethanolamine glycerophosphohydrolase, EC 3.1.4.46
   H2O + Glycerophosphoethanolamine <-> Glycerol-3-phosphate + Aminoethanol  (cytosol)
   Genes: (peg.1081 and peg.1082) or (peg.3338)

4. sn-Glycerol-3-phosphate:NAD+ 2-oxidoreductase, EC 1.1.1.8
   NAD + Glycerol-3-phosphate <-> NADH + H+ + Glycerone-phosphate  (cytosol)
   Genes: peg.2450

5. sn-Glycerol-3-phosphate:(acceptor) 2-oxidoreductase, EC 1.1.99.5
   FAD + Glycerol-3-phosphate <-> Glycerone-phosphate + FADH2  (cytosol)
   Genes: (peg.2382) or (peg.3624 and peg.3625) or (peg.3626)

6. sn-Glycerol-3-phosphate:NADP+ 2-oxidoreductase, EC 1.1.1.94
   NADP + Glycerol-3-phosphate <-> NADPH + H+ + Glycerone-phosphate  (cytosol)
   Genes: peg.2450

7. sn-Glycero-3-phosphocholine glycerophosphohydrolase, EC 3.1.4.46
   H2O + Glycerophosphocholine <-> Glycerol-3-phosphate + Choline  (cytosol)
   Genes: (peg.1081 and peg.1082) or (peg.3338)

Genes: peg.2377, peg.2471, peg.1081, peg.1082, peg.3338, peg.2450, peg.2382, peg.3624, peg.3625, peg.3626

Subsystem: Glycerol and Glycerol-3-phosphate Uptake and Utilization